Model Exported from COBRA Toolbox (emilpaulitz/PCM): MetaCyc:guanosine deoxyribonucleotides de novo biosynthesis I
Organism: an organism or community that the file does not name
3 reactions and 3 genes.

1. ATP:dGDP phosphotransferase, EC 2.7.4.6
   Adenosine 5-triphosphate + H+, proton + dGDP + 0.00342846 prot_O49203 -> Adenosine 5-diphosphate + dGTP  (chloroplast)
   Genes: At4g11010
   Rhea 27690, 27691; KEGG R01857; MetaNetX MNXR96118

2. ATP:dGDP phosphotransferase, EC 2.7.4.6
   Adenosine 5-triphosphate + H+, proton + dGDP + 0.00343365 prot_Q8LAH8 -> Adenosine 5-diphosphate + dGTP  (chloroplast)
   Genes: At4g23900
   Rhea 27690, 27691; KEGG R01857; MetaNetX MNXR96118

3. ATP:dGDP phosphotransferase, EC 2.7.4.6
   Adenosine 5-triphosphate + H+, proton + dGDP + 0.00340394 prot_O64903 -> Adenosine 5-diphosphate + dGTP  (chloroplast)
   Genes: At5g63310
   Rhea 27690, 27691; KEGG R01857; MetaNetX MNXR96118

Genes: At4g11010, At4g23900, At5g63310